ProkkaHalomonasModel (EnuhBlaise/Halomonas-elongata-Genome-Scale-Model): Oxidative Phosphorylation
Organism: an organism or community that the file does not name
45 reactions and 60 genes.
The model file names no subsystems; reactions are grouped by the subsystem or pathway that their identifiers have in BiGG, VMH, KEGG or MetaCyc, so a group may be only a fragment of its pathway.

reaction | equation | compartment | EC | gene rule | PMID
CA2abc: Calcium transport via ABC system | ATP [cytosol] + H2O [cytosol] + Calcium [extracellular space] => ADP [cytosol] + Calcium [cytosol] + H+ [cytosol] + Phosphate [cytosol] | several | 3.6.3.8 | JKPJFFLP_01413 | -
CYTBO3: Cytochrome oxidase bo3 (ubiquinol-8: 2.5 protons) | 2.5 H+ [cytosol] + 0.5 O2 [cytosol] + Ubiquinol-8 [cytosol] => H2O [cytosol] + Ubiquinone-8 [cytosol] + 2.5 H+ [extracellular space] | several | - | JKPJFFLP_00052 and JKPJFFLP_00055 and JKPJFFLP_03541 | -
CYTBO3_4pp: Cytochrome oxidase bo3 (ubiquinol-8: 4 protons) (periplasm) | 4 H+ [cytosol] + 0.5 O2 [cytosol] + Ubiquinol-8 [cytosol] => H2O [cytosol] + Ubiquinone-8 [cytosol] + 4 H+ [periplasm] | several | - | JKPJFFLP_00052 or (JKPJFFLP_00052 and JKPJFFLP_00055) or (JKPJFFLP_00052 and JKPJFFLP_03543) or (JKPJFFLP_00055 and JKPJFFLP_03541) or (JKPJFFLP_00664 and JKPJFFLP_02464) or (JKPJFFLP_02464 and JKPJFFLP_03543) or (JKPJFFLP_00052 and JKPJFFLP_00055 and JKPJFFLP_03541) or (JKPJFFLP_00052 and JKPJFFLP_03541 and JKPJFFLP_03543) or (JKPJFFLP_03541 and JKPJFFLP_03543 and JKPJFFLP_03861) | -
FDH2: Formate dehydrogenase (quinone-8: 2 protons) | Formate [cytosol] + 3 H+ [cytosol] + Ubiquinone-8 [cytosol] => CO2 [cytosol] + Ubiquinol-8 [cytosol] + 2 H+ [extracellular space] | several | 1.2.2.1 | JKPJFFLP_02143 | -
G3PD5: Glycerol-3-phosphate dehydrogenase (ubiquinone-8) | Glycerol 3-phosphate + Ubiquinone-8 => Dihydroxyacetone phosphate + Ubiquinol-8 | cytosol | - | JKPJFFLP_04695 | -
HYD1: Hydrogenase (ubiquinone-8: 2 protons) | 2 H+ [cytosol] + H2 [cytosol] + Ubiquinone-8 [cytosol] => Ubiquinol-8 [cytosol] + 2 H+ [extracellular space] | several | - | JKPJFFLP_01064 and JKPJFFLP_01066 | -
HYD1pp: Hydrogenase (ubiquinone-8: 2 protons) (periplasm) | 2 H+ [cytosol] + H2 [cytosol] + Ubiquinone-8 [cytosol] => Ubiquinol-8 [cytosol] + 2 H+ [periplasm] | several | - | JKPJFFLP_01064 and JKPJFFLP_01066 | -
L_LACD2: L-Lactate dehydrogenase (ubiquinone) | L-Lactate + Ubiquinone-8 => Pyruvate + Ubiquinol-8 | cytosol | 1.1.2.3 | JKPJFFLP_03874 or (JKPJFFLP_03330 and JKPJFFLP_04698 and JKPJFFLP_04699) | -
NADH16: NADH dehydrogenase (ubiquinone-8 & 3 protons) | 4 H+ [cytosol] + Nicotinamide adenine dinucleotide - reduced [cytosol] + Ubiquinone-8 [cytosol] => Nicotinamide adenine dinucleotide [cytosol] + Ubiquinol-8 [cytosol] + 3 H+ [extracellular space] | several | 1.6.5.3 | JKPJFFLP_04295 | -
NADH16pp: NADH dehydrogenase (ubiquinone-8 & 3 protons) (periplasm) | 4 H+ [cytosol] + Nicotinamide adenine dinucleotide - reduced [cytosol] + Ubiquinone-8 [cytosol] => Nicotinamide adenine dinucleotide [cytosol] + Ubiquinol-8 [cytosol] + 3 H+ [periplasm] | several | 1.6.5.3 | JKPJFFLP_04295 | -
NADH2r | H+ + Nicotinamide adenine dinucleotide - reduced + Ubiquinone => Nicotinamide adenine dinucleotide + Ubiquinol | cytosol | - | JKPJFFLP_01064 | -
NADH5: NADH dehydrogenase (ubiquinone-8 ) | H+ + Nicotinamide adenine dinucleotide - reduced + Ubiquinone-8 => Nicotinamide adenine dinucleotide + Ubiquinol-8 | cytosol | - | JKPJFFLP_01064 or JKPJFFLP_02435 or (JKPJFFLP_02950 and JKPJFFLP_05308) | -
NADPHQR2: NADPH Quinone Reductase (Ubiquinone-8) | H+ + Nicotinamide adenine dinucleotide phosphate - reduced + Ubiquinone-8 => Nicotinamide adenine dinucleotide phosphate + Ubiquinol-8 | cytosol | - | JKPJFFLP_03417 | -
NADTRHD: NAD transhydrogenase | Nicotinamide adenine dinucleotide + Nicotinamide adenine dinucleotide phosphate - reduced => Nicotinamide adenine dinucleotide - reduced + Nicotinamide adenine dinucleotide phosphate | cytosol | 1.6.1.3 | JKPJFFLP_00003 or (JKPJFFLP_00003 and JKPJFFLP_00004 and JKPJFFLP_00005) | -
NO3R1: Nitrate reductase (Ubiquinol-8) | 2 H+ [cytosol] + Nitrate [cytosol] + Ubiquinol-8 [cytosol] => H2O [cytosol] + Nitrite [cytosol] + Ubiquinone-8 [cytosol] + 2 H+ [extracellular space] | several | - | JKPJFFLP_02541 or (JKPJFFLP_02541 and JKPJFFLP_04670) or (JKPJFFLP_04669 and JKPJFFLP_04671 and JKPJFFLP_04672) | -
NO3R1pp: Nitrate reductase (Ubiquinol-8) (periplasm) | 2 H+ [cytosol] + Nitrate [cytosol] + Ubiquinol-8 [cytosol] => H2O [cytosol] + Nitrite [cytosol] + Ubiquinone-8 [cytosol] + 2 H+ [periplasm] | several | - | JKPJFFLP_02541 or JKPJFFLP_03462 or JKPJFFLP_04670 or (JKPJFFLP_02541 and JKPJFFLP_03462) or (JKPJFFLP_02541 and JKPJFFLP_04670) | -
QRr | H+ + Nicotinamide adenine dinucleotide phosphate - reduced + Ubiquinone => Nicotinamide adenine dinucleotide phosphate + Ubiquinol | cytosol | - | JKPJFFLP_03504 | -
SUCD4: Succinate dehyrdogenase | Flavin adenine dinucleotide reduced + Ubiquinone-8 => Flavin adenine dinucleotide oxidized + Ubiquinol-8 | cytosol | - | JKPJFFLP_00405 and JKPJFFLP_00406 and JKPJFFLP_00407 | -
THD2: NAD(P) transhydrogenase | Nicotinamide adenine dinucleotide - reduced [cytosol] + Nicotinamide adenine dinucleotide phosphate [cytosol] + 2 H+ [extracellular space] => 2 H+ [cytosol] + Nicotinamide adenine dinucleotide [cytosol] + Nicotinamide adenine dinucleotide phosphate - reduced [cytosol] | several | 1.6.1.1 | JKPJFFLP_00003 | -
THD2pp: NAD(P) transhydrogenase (periplasm) | Nicotinamide adenine dinucleotide - reduced [cytosol] + Nicotinamide adenine dinucleotide phosphate [cytosol] + 2 H+ [periplasm] => 2 H+ [cytosol] + Nicotinamide adenine dinucleotide [cytosol] + Nicotinamide adenine dinucleotide phosphate - reduced [cytosol] | several | 1.6.1.1 | JKPJFFLP_00003 | -
TRDR: Thioredoxin reductase (NADPH) | H+ + Nicotinamide adenine dinucleotide phosphate - reduced + Oxidized thioredoxin => Nicotinamide adenine dinucleotide phosphate + Reduced thioredoxin | cytosol | 1.8.1.9 | JKPJFFLP_00504 or JKPJFFLP_00768 or JKPJFFLP_00940 or JKPJFFLP_01035 or JKPJFFLP_02980 or JKPJFFLP_02982 or JKPJFFLP_03517 or JKPJFFLP_03698 or (JKPJFFLP_00163 and JKPJFFLP_02982) | -
CBFC2pp: Cytochrome b6/f complex periplasm | 2 H+ [cytosol] + Plastoquinol [periplasm] + 2 Ferricytochrome c6 [periplasm] => 4 H+ [periplasm] + Plastoquinone [periplasm] + 2 Ferrocytochrome c6 [periplasm] | several | - | JKPJFFLP_01197 | -
CYO1bpp_syn: Cytochrome c oxidase, synechocystis (2 protons) | 4 H+ [cytosol] + 0.5 O2 [periplasm] + 2 Ferrocytochrome c6 [periplasm] => 2 H+ [periplasm] + H2O [periplasm] + 2 Ferricytochrome c6 [periplasm] | several | - | JKPJFFLP_00983 | -
NDH1_1p: NAD(P)H dehydrogenase (plastoquinone-8 & 3 protons) (periplasm) | 4 H+ [cytosol] + Nicotinamide adenine dinucleotide phosphate - reduced [cytosol] + Plastoquinone [periplasm] => Nicotinamide adenine dinucleotide phosphate [cytosol] + 3 H+ [periplasm] + Plastoquinol [periplasm] | several | - | (JKPJFFLP_04292 and JKPJFFLP_04294 and JKPJFFLP_04297 and JKPJFFLP_04298) or (JKPJFFLP_04292 and JKPJFFLP_04294 and JKPJFFLP_04297 and JKPJFFLP_04298 and JKPJFFLP_04300) | -
CBFCpp: Cytochrome b6/f complex periplasm | 2 H+ [cytosol] + 2 Plastocyanin(Cu2+) [periplasm] + Plastoquinol [periplasm] => 4 H+ [periplasm] + 2 Plastocyanin(Cu+) [periplasm] + Plastoquinone [periplasm] | several | - | JKPJFFLP_01197 | -
CYO1b2pp_syn: Cytochrome c oxidase, synechocystis (2 protons periplasm) | 4 H+ [cytosol] + 0.5 O2 [periplasm] + 2 Plastocyanin(Cu+) [periplasm] => 2 H+ [periplasm] + H2O [periplasm] + 2 Plastocyanin(Cu2+) [periplasm] | several | - | JKPJFFLP_00983 | -
NDH1_2p: NAD(P)H dehydrogenase (plastoquinone-8 & 3 protons) (periplasm) | 4 H+ [cytosol] + Nicotinamide adenine dinucleotide - reduced [cytosol] + Plastoquinone [periplasm] => Nicotinamide adenine dinucleotide [cytosol] + 3 H+ [periplasm] + Plastoquinol [periplasm] | several | - | (JKPJFFLP_04292 and JKPJFFLP_04294 and JKPJFFLP_04297 and JKPJFFLP_04298) or (JKPJFFLP_04292 and JKPJFFLP_04294 and JKPJFFLP_04297 and JKPJFFLP_04298 and JKPJFFLP_04300) | -
CRNCBCT: Crotonobetainyl-CoA: carnitine CoA transferase | L-Carnitine + Crotonobetainyl-CoA <=> L-Carnitinyl-CoA + Crotonobetaine | cytosol | 2.8.3.21 | - | -
CRNCDH: Carnityl-CoA dehydratse | L-Carnitinyl-CoA <=> Crotonobetainyl-CoA + H2O | cytosol | 4.2.1.149 | JKPJFFLP_02060 | -
CYO1a | 2 H+ [cytosol] + 2 Ferricytochrome c [cytosol] + Ubiquinol [cytosol] => 2 H+ [extracellular space] + 2 Ferrocytochrome c C42H53FeN8O6S2 [cytosol] + Ubiquinone [cytosol] | several | - | JKPJFFLP_01674 and JKPJFFLP_04690 | -
CYO1b | 0.5 O2 + 2 Ferrocytochrome c C42H53FeN8O6S2 => H2O + 2 Ferricytochrome c | cytosol | - | JKPJFFLP_00983 | -
CYTBD2pp: Cytochrome oxidase bd (menaquinol-8: 2 protons) (periplasm) | 2 H+ [cytosol] + Menaquinol 8 [cytosol] + 0.5 O2 [cytosol] => H2O [cytosol] + Menaquinone 8 [cytosol] + 2 H+ [periplasm] | several | - | JKPJFFLP_05395 and JKPJFFLP_05396 | -
G3PD6: Glycerol-3-phosphate dehydrogenase (menaquinone-8) | Glycerol 3-phosphate + Menaquinone 8 => Dihydroxyacetone phosphate + Menaquinol 8 | cytosol | - | JKPJFFLP_04695 | -
NO3R2: Nitrate reductase (Menaquinol-8) | 2 H+ [cytosol] + Menaquinol 8 [cytosol] + Nitrate [cytosol] => H2O [cytosol] + Menaquinone 8 [cytosol] + Nitrite [cytosol] + 2 H+ [extracellular space] | several | - | JKPJFFLP_02541 or (JKPJFFLP_02541 and JKPJFFLP_04670) or (JKPJFFLP_04669 and JKPJFFLP_04671 and JKPJFFLP_04672) | -
L_LACD3: L-Lactate dehydrogenase (menaquinone) | L-Lactate + Menaquinone 8 => Menaquinol 8 + Pyruvate | cytosol | 1.1.2.3 | JKPJFFLP_03874 or (JKPJFFLP_03330 and JKPJFFLP_04698 and JKPJFFLP_04699) | -
NO3R2pp: Nitrate reductase (Menaquinol-8) (periplasm) | 2 H+ [cytosol] + Menaquinol 8 [cytosol] + Nitrate [cytosol] => H2O [cytosol] + Menaquinone 8 [cytosol] + Nitrite [cytosol] + 2 H+ [periplasm] | several | - | JKPJFFLP_02541 or JKPJFFLP_03462 or JKPJFFLP_04670 or (JKPJFFLP_02541 and JKPJFFLP_03462) or (JKPJFFLP_02541 and JKPJFFLP_04670) | -
NADH10: NADH dehydrogenase (menaquinone-8 & 0 protons) | H+ + Menaquinone 8 + Nicotinamide adenine dinucleotide - reduced => Menaquinol 8 + Nicotinamide adenine dinucleotide | cytosol | - | JKPJFFLP_01064 or JKPJFFLP_04542 or (JKPJFFLP_02950 and JKPJFFLP_05308) | -
NADH17pp: NADH dehydrogenase (menaquinone-8 & 3 protons) (periplasm) | 4 H+ [cytosol] + Menaquinone 8 [cytosol] + Nicotinamide adenine dinucleotide - reduced [cytosol] => Menaquinol 8 [cytosol] + Nicotinamide adenine dinucleotide [cytosol] + 3 H+ [periplasm] | several | 1.6.5.3 | JKPJFFLP_04295 or (JKPJFFLP_04294 and JKPJFFLP_04295) or (JKPJFFLP_04294 and JKPJFFLP_04295 and JKPJFFLP_04296 and JKPJFFLP_04299 and JKPJFFLP_04300 and JKPJFFLP_04301) | -
NADH7: NADH dehydrogenase (menaquinone-8 & 2 protons) | 3 H+ [cytosol] + Menaquinone 8 [cytosol] + Nicotinamide adenine dinucleotide - reduced [cytosol] => Menaquinol 8 [cytosol] + Nicotinamide adenine dinucleotide [cytosol] + 2 H+ [extracellular space] | several | 1.6.5.3 | JKPJFFLP_04295 or (JKPJFFLP_02950 and JKPJFFLP_05308) | -
NADPHQR3: NADPH Quinone Reductase (Menaquinone-8) | H+ + Menaquinone 8 + Nicotinamide adenine dinucleotide phosphate - reduced => Menaquinol 8 + Nicotinamide adenine dinucleotide phosphate | cytosol | - | JKPJFFLP_04542 or JKPJFFLP_05685 | -
G3PD7: Glycerol-3-phosphate dehydrogenase (demethylmenaquinone-8) | 2-Demethylmenaquinone 8 + Glycerol 3-phosphate => 2-Demethylmenaquinol 8 + Dihydroxyacetone phosphate | cytosol | 1.1.99.5 | JKPJFFLP_04695 | -
TMAOR2e: Trimethylamine N-oxide reductase (demethylmenaquinol 8) | 2-Demethylmenaquinol 8 [cytosol] + H+ [extracellular space] + Trimethylamine N-oxide [extracellular space] => 2-Demethylmenaquinone 8 [cytosol] + H2O [extracellular space] + Trimethylamine [extracellular space] | several | - | - | -
NADH18pp: NADH dehydrogenase (demethylmenaquinone-8 & 3 protons) (periplasm) | 2-Demethylmenaquinone 8 [cytosol] + 4 H+ [cytosol] + Nicotinamide adenine dinucleotide - reduced [cytosol] => 2-Demethylmenaquinol 8 [cytosol] + Nicotinamide adenine dinucleotide [cytosol] + 3 H+ [periplasm] | several | 1.6.5.3 | JKPJFFLP_04295 | -
NADH8: NADH dehydrogenase (demethylmenaquinone-8 & 2.8 protons) | 2-Demethylmenaquinone 8 [cytosol] + 3.8 H+ [cytosol] + Nicotinamide adenine dinucleotide - reduced [cytosol] => 2-Demethylmenaquinol 8 [cytosol] + Nicotinamide adenine dinucleotide [cytosol] + 2.8 H+ [extracellular space] | several | 1.6.5.3 | JKPJFFLP_04295 or (JKPJFFLP_02950 and JKPJFFLP_05308) | -
NADH9: NADH dehydrogenase (demethylmenaquinone-8 & 0 protons) | 2-Demethylmenaquinone 8 + H+ + Nicotinamide adenine dinucleotide - reduced => 2-Demethylmenaquinol 8 + Nicotinamide adenine dinucleotide | cytosol | - | JKPJFFLP_01064 or (JKPJFFLP_02950 and JKPJFFLP_05308) | -